One subsystem of blankName (saracardoso/Metabolic_Models), a genome-scale metabolic model of Homo sapiens: 19 reactions and 15 genes.

1. MAR04715, EC 2.7.1.33, 2.7.1.34
   ATP + pantetheine => ADP + H+ + phosphopantetheine  (mitochondria)
   Genes: PANK3 or PANK2 or PANK1 or PANK4
   Evidence: PMID 13163064, 15105273, 15659606

2. MAR04734, EC 2.7.7.3
   ATP + H+ + phosphopantetheine => dephospho-CoA + PPi  (mitochondria)
   Genes: COASY
   Evidence: PMID 11923312, 11994049, 13163064, 15893380

3. MAR04058, EC 2.7.1.24
   ATP + dephospho-CoA => ADP + CoA + H+  (mitochondria)
   Genes: COASY
   Evidence: PMID 11923312, 11994049, 13163064, 15893380

4. MAR04731, EC 2.7.1.33
   (R)-4-phosphopantothenoyl-cysteine + ADP + H+ => ATP + N-pantothenoylcysteine  (mitochondria)
   Genes: PANK3 or PANK2 or PANK1 or PANK4
   Evidence: PMID 10625688, 13630913, 15105273, 15659606, 16040613 Closed in the default model.

5. MAR04733, EC 4.1.1.36
   (R)-4-phosphopantothenoyl-cysteine + H+ => CO2 + phosphopantetheine  (mitochondria)
   Genes: PPCDC
   Evidence: PMID 11923312, 13630913, 15893380, 4459135, 6061681 Closed in the default model.

6. MAR07731, EC 3.1.3.2
   CoA + H2O => dephospho-CoA + Pi  (lysosome)
   Genes: ACP2 Closed in the default model.

7. MAR03871, EC 2.7.1.24
   ATP + dephospho-CoA => ADP + CoA + H+  (cytosol)
   Genes: COASY
   Evidence: PMID 11923312, 11994049, 13163064, 15893380

8. MAR04498, EC 3.1.4.14
   [ACP] + H2O => apo-[ACP] + H+ + phosphopantetheine  (cytosol)
   Evidence: PMID 220505, 5671058

9. MAR04500, EC 2.7.8.-
   apo-[ACP] + CoA => [ACP] + H+ + PAP  (cytosol)
   Genes: AASDHPPT
   Evidence: PMID 12815048, 4561013

10. MAR04727, EC 2.7.7.3
   ATP + H+ + phosphopantetheine <=> dephospho-CoA + PPi  (cytosol)
   Genes: COASY
   Evidence: PMID 11923312, 11994049, 13163064, 15893380

11. MAR04732, EC 3.6.1.9
   dephospho-CoA + H2O => AMP + 2 H+ + phosphopantetheine  (cytosol)
   Genes: ENPP3 or ENPP1
   Evidence: PMID 11579996, 11946484 Closed in the default model.

12. MAR08792
   H2O + phosphopantetheine => pantetheine + Pi  (cytosol) Closed in the default model.

13. MAR04714, EC 2.7.1.33, 2.7.1.34
   ATP + pantetheine => ADP + H+ + phosphopantetheine  (cytosol)
   Genes: PANK3 or PANK2 or PANK1 or PANK4
   Evidence: PMID 13163064, 15105273, 15659606 Closed in the default model.

14. MAR04717, EC 3.5.1.92
   H2O + pantetheine <=> cysteamine + pantothenate  (cytosol)
   Genes: VNN1 or VNN2
   Evidence: PMID 13163064

15. MAR04718, EC 2.7.1.33
   ATP + pantothenate => ADP + D-4-phosphopantothenate + H+  (cytosol)
   Genes: PANK3 or PANK2 or PANK1 or PANK4
   Evidence: PMID 10625688, 11923312, 13630913, 15105273, 15659606, 15893380, 16040613, 17242360, 2995137, 2999132, 4337331, 7084227

16. MAR04723, EC 6.3.2.5
   CTP + cysteine + D-4-phosphopantothenate => (R)-4-phosphopantothenoyl-cysteine + CMP + H+ + PPi  (cytosol)
   Genes: PPCS
   Evidence: PMID 11923312, 12906824, 15893380

17. MAR04725, EC 4.1.1.36
   (R)-4-phosphopantothenoyl-cysteine + H+ => CO2 + phosphopantetheine  (cytosol)
   Genes: PPCDC
   Evidence: PMID 11923312, 13630913, 15893380, 4459135, 6061681 Closed in the default model.

18. MAR04730, EC 2.7.1.33
   (R)-4-phosphopantothenoyl-cysteine + ADP + H+ <=> ATP + N-pantothenoylcysteine  (cytosol)
   Genes: PANK3 or PANK2 or PANK1 or PANK4
   Evidence: PMID 10625688, 13630913, 15105273, 15659606, 16040613

19. MAR04716, EC 4.1.1.30
   H+ + N-pantothenoylcysteine => CO2 + pantetheine  (cytosol)
   Genes: GCDH or SYCE2
   Evidence: PMID 13163064

Genes: COASY, AASDHPPT, PANK3, PANK2, PANK1, PANK4, GCDH, SYCE2, VNN1, VNN2, PPCS, PPCDC, ENPP3, ENPP1, ACP2

Subsystem: Pantothenate and CoA biosynthesis